Model Exported from COBRA Toolbox (hongzhonglu/yeast_GEM_multi_omics_analysis): Inositol phosphate metabolism
Organism: Saccharomyces cerevisiae S288C
48 reactions and 9 genes.

- 4-diphospho-1D-myo-inositol pentakisphosphate + H2O => H+ + myo-inositol hexakisphosphate + phosphate in the cytoplasm. 4PP-IP5 depyrophosphorylation to IP6, encoded by VIP1 or DDP1. model.S(601,56) curated (PR #222) | rxnDirection curated (PR #227)
- 5-diphospho-1D-myo-inositol pentakisphosphate + H2O => H+ + myo-inositol hexakisphosphate + phosphate in the cytoplasm. 5-diphosphoinositol-1,2,3,4,6-pentakisphosphate diphosphohydrolase, encoded by DDP1. model.S(601,65) curated (PR #222)
- 5-diphospho-1D-myo-inositol pentakisphosphate + 2 H+ + phosphate <=> 4,5-bis(diphospho)-1D-myo-inositol tetrakisphosphate + H2O in the cytoplasm. 5PP-IP5 pyrophosphorylation to 4,5-PP2-IP4, encoded by VIP1.
- 5-diphospho-1D-myo-inositol pentakisphosphate + 2 H+ + phosphate <=> 5,6-bis(diphospho)-1D-myo-inositol tetrakisphosphate + H2O in the cytoplasm. 5PP-IP5 pyrophosphorylation to 5,6-PP2-IP4, encoded by VIP1.
- 5,6-bis(diphospho)-1D-myo-inositol tetrakisphosphate + 3 H2O => 3 H+ + myo-inositol 1,3,4,5,6-pentakisphosphate + 3 phosphate in the cytoplasm. diphosphoinositol-1,3,4,6-tetrakisphosphate diphosphohydrolase, encoded by DDP1. model.S(601,314) curated (PR #222)
- 6-diphospho-1D-myo-inositol pentakisphosphate + H2O => H+ + myo-inositol hexakisphosphate + phosphate in the cytoplasm. 6PP-IP5 depyrophosphorylation to IP6, encoded by VIP1 or DDP1. model.S(601,75) curated (PR #222) | rxnDirection curated (PR #227)
- D-glucose 6-phosphate => 1D-myo-inositol 1-phosphate in the cytoplasm. myo-inositol-1-phosphate synthase, encoded by INO1.
- 1D-myo-inositol 1-phosphate + H2O => myo-inositol + phosphate in the cytoplasm. myo-inositol 1-phosphatase, encoded by INM2 or INM1.
- CDP-diacylglycerol (1-16:0, 2-16:1) + myo-inositol => 2 H+ + CMP + 1-phosphatidyl-1D-myo-inositol (1-16:0, 2-16:1) in the cytoplasm. PI synthase (1-16:0, 2-16:1), ER membrane, encoded by PIS1. model.S(1281,1146) curated (PR #222)
- CDP-diacylglycerol (1-16:1, 2-16:1) + myo-inositol => 2 H+ + CMP + 1-phosphatidyl-1D-myo-inositol (1-16:1, 2-16:1) in the cytoplasm. PI synthase (1-16:1, 2-16:1), ER membrane, encoded by PIS1. model.S(1281,1147) curated (PR #222)
- CDP-diacylglycerol (1-18:0, 2-16:1) + myo-inositol => 2 H+ + CMP + 1-phosphatidyl-1D-myo-inositol (1-18:0, 2-16:1) in the cytoplasm. PI synthase (1-18:0, 2-16:1), ER membrane, encoded by PIS1. model.S(1281,1148) curated (PR #222)
- CDP-diacylglycerol (1-18:1, 2-16:1) + myo-inositol => 2 H+ + CMP + 1-phosphatidyl-1D-myo-inositol (1-18:1, 2-16:1) in the cytoplasm. PI synthase (1-18:1, 2-16:1), ER membrane, encoded by PIS1. model.S(1281,1149) curated (PR #222)
- CDP-diacylglycerol (1-16:0, 2-18:1) + myo-inositol => 2 H+ + CMP + 1-phosphatidyl-1D-myo-inositol (1-16:0, 2-18:1) in the cytoplasm. PI synthase (1-16:0, 2-18:1), ER membrane, encoded by PIS1. model.S(1281,1150) curated (PR #222)
- CDP-diacylglycerol (1-16:1, 2-18:1) + myo-inositol => 2 H+ + CMP + 1-phosphatidyl-1D-myo-inositol (1-16:1, 2-18:1) in the cytoplasm. PI synthase (1-16:1, 2-18:1), ER membrane, encoded by PIS1. model.S(1281,1151) curated (PR #222)
- CDP-diacylglycerol (1-18:0, 2-18:1) + myo-inositol => 2 H+ + CMP + 1-phosphatidyl-1D-myo-inositol (1-18:0, 2-18:1) in the cytoplasm. PI synthase (1-18:0, 2-18:1), ER membrane, encoded by PIS1. model.S(1281,1152) curated (PR #222)
- CDP-diacylglycerol (1-18:1, 2-18:1) + myo-inositol => 2 H+ + CMP + 1-phosphatidyl-1D-myo-inositol (1-18:1, 2-18:1) in the cytoplasm. PI synthase (1-18:1, 2-18:1), ER membrane, encoded by PIS1. model.S(1281,1153) curated (PR #222)
- ATP + H+ + 1-phosphatidyl-1D-myo-inositol 4-phosphate (1-16:0, 2-16:1) => ADP + 1-phosphatidyl-1D-myo-inositol 4,5-bisphosphate (1-16:0, 2-16:1) in the cytoplasm. PI 4-P 5-kinase (1-16:0, 2-16:1), nucleus, encoded by MSS4. model.S(607,1544) curated (PR #222)
- ATP + H+ + 1-phosphatidyl-1D-myo-inositol 4-phosphate (1-16:1, 2-16:1) => ADP + 1-phosphatidyl-1D-myo-inositol 4,5-bisphosphate (1-16:1, 2-16:1) in the cytoplasm. PI 4-P 5-kinase (1-16:1, 2-16:1), nucleus, encoded by MSS4. model.S(607,1545) curated (PR #222)
- ATP + H+ + 1-phosphatidyl-1D-myo-inositol 4-phosphate (1-18:0, 2-16:1) => ADP + 1-phosphatidyl-1D-myo-inositol 4,5-bisphosphate (1-18:0, 2-16:1) in the cytoplasm. PI 4-P 5-kinase (1-18:0, 2-16:1), nucleus, encoded by MSS4. model.S(607,1546) curated (PR #222)
- ATP + H+ + 1-phosphatidyl-1D-myo-inositol 4-phosphate (1-18:1, 2-16:1) => ADP + 1-phosphatidyl-1D-myo-inositol 4,5-bisphosphate (1-18:1, 2-16:1) in the cytoplasm. PI 4-P 5-kinase (1-18:1, 2-16:1), nucleus, encoded by MSS4. model.S(607,1547) curated (PR #222)
- ATP + H+ + 1-phosphatidyl-1D-myo-inositol 4-phosphate (1-16:0, 2-18:1) => ADP + 1-phosphatidyl-1D-myo-inositol 4,5-bisphosphate (1-16:0, 2-18:1) in the cytoplasm. PI 4-P 5-kinase (1-16:0, 2-18:1), nucleus, encoded by MSS4. model.S(607,1548) curated (PR #222)
- ATP + H+ + 1-phosphatidyl-1D-myo-inositol 4-phosphate (1-16:1, 2-18:1) => ADP + 1-phosphatidyl-1D-myo-inositol 4,5-bisphosphate (1-16:1, 2-18:1) in the cytoplasm. PI 4-P 5-kinase (1-16:1, 2-18:1), nucleus, encoded by MSS4. model.S(607,1549) curated (PR #222)
- ATP + H+ + 1-phosphatidyl-1D-myo-inositol 4-phosphate (1-18:0, 2-18:1) => ADP + 1-phosphatidyl-1D-myo-inositol 4,5-bisphosphate (1-18:0, 2-18:1) in the cytoplasm. PI 4-P 5-kinase (1-18:0, 2-18:1), nucleus, encoded by MSS4. model.S(607,1550) curated (PR #222)
- ATP + H+ + 1-phosphatidyl-1D-myo-inositol 4-phosphate (1-18:1, 2-18:1) => ADP + 1-phosphatidyl-1D-myo-inositol 4,5-bisphosphate (1-18:1, 2-18:1) in the cytoplasm. PI 4-P 5-kinase (1-18:1, 2-18:1), nucleus, encoded by MSS4. model.S(607,1551) curated (PR #222)
- H+ + ATP + 1-phosphatidyl-1D-myo-inositol 4-phosphate (1-16:0, 2-16:1) => ADP + 1-phosphatidyl-1D-myo-inositol 4,5-bisphosphate (1-16:0, 2-16:1) in the cytoplasm. PI 4-P 5-kinase (1-16:0, 2-16:1), cell envelope, encoded by MSS4. model.S(600,1552) curated (PR #222)
- H+ + ATP + 1-phosphatidyl-1D-myo-inositol 4-phosphate (1-16:1, 2-16:1) => ADP + 1-phosphatidyl-1D-myo-inositol 4,5-bisphosphate (1-16:1, 2-16:1) in the cytoplasm. PI 4-P 5-kinase (1-16:1, 2-16:1), cell envelope, encoded by MSS4. model.S(600,1553) curated (PR #222)
- H+ + ATP + 1-phosphatidyl-1D-myo-inositol 4-phosphate (1-18:0, 2-16:1) => ADP + 1-phosphatidyl-1D-myo-inositol 4,5-bisphosphate (1-18:0, 2-16:1) in the cytoplasm. PI 4-P 5-kinase (1-18:0, 2-16:1), cell envelope, encoded by MSS4. model.S(600,1554) curated (PR #222)
- H+ + ATP + 1-phosphatidyl-1D-myo-inositol 4-phosphate (1-18:1, 2-16:1) => ADP + 1-phosphatidyl-1D-myo-inositol 4,5-bisphosphate (1-18:1, 2-16:1) in the cytoplasm. PI 4-P 5-kinase (1-18:1, 2-16:1), cell envelope, encoded by MSS4. model.S(600,1555) curated (PR #222)
- H+ + ATP + 1-phosphatidyl-1D-myo-inositol 4-phosphate (1-16:0, 2-18:1) => ADP + 1-phosphatidyl-1D-myo-inositol 4,5-bisphosphate (1-16:0, 2-18:1) in the cytoplasm. PI 4-P 5-kinase (1-16:0, 2-18:1), cell envelope, encoded by MSS4. model.S(600,1556) curated (PR #222)
- H+ + ATP + 1-phosphatidyl-1D-myo-inositol 4-phosphate (1-16:1, 2-18:1) => ADP + 1-phosphatidyl-1D-myo-inositol 4,5-bisphosphate (1-16:1, 2-18:1) in the cytoplasm. PI 4-P 5-kinase (1-16:1, 2-18:1), cell envelope, encoded by MSS4. model.S(600,1557) curated (PR #222)
- H+ + ATP + 1-phosphatidyl-1D-myo-inositol 4-phosphate (1-18:0, 2-18:1) => ADP + 1-phosphatidyl-1D-myo-inositol 4,5-bisphosphate (1-18:0, 2-18:1) in the cytoplasm. PI 4-P 5-kinase (1-18:0, 2-18:1), cell envelope, encoded by MSS4. model.S(600,1558) curated (PR #222)
- H+ + ATP + 1-phosphatidyl-1D-myo-inositol 4-phosphate (1-18:1, 2-18:1) => ADP + 1-phosphatidyl-1D-myo-inositol 4,5-bisphosphate (1-18:1, 2-18:1) in the cytoplasm. PI 4-P 5-kinase (1-18:1, 2-18:1), cell envelope, encoded by MSS4. model.S(600,1559) curated (PR #222)
- H+ + ATP + 1-phosphatidyl-1D-myo-inositol 3-phosphate (1-16:0, 2-16:1) => ADP + 1-phosphatidyl-1D-myo-inositol 3,5-bisphosphate (1-16:0, 2-16:1) in the cytoplasm. PI 3-P 5-kinase (1-16:0, 2-16:1), vacuolar membrane, encoded by FAB1. model.S(1658,1560) curated (PR #222)
- H+ + ATP + 1-phosphatidyl-1D-myo-inositol 3-phosphate (1-16:1, 2-16:1) => ADP + 1-phosphatidyl-1D-myo-inositol 3,5-bisphosphate (1-16:1, 2-16:1) in the cytoplasm. PI 3-P 5-kinase (1-16:1, 2-16:1), vacuolar membrane, encoded by FAB1. model.S(1658,1561) curated (PR #222)
- H+ + ATP + 1-phosphatidyl-1D-myo-inositol 3-phosphate (1-18:0, 2-16:1) => ADP + 1-phosphatidyl-1D-myo-inositol 3,5-bisphosphate (1-18:0, 2-16:1) in the cytoplasm. PI 3-P 5-kinase (1-18:0, 2-16:1), vacuolar membrane, encoded by FAB1. model.S(1658,1562) curated (PR #222)
- H+ + ATP + 1-phosphatidyl-1D-myo-inositol 3-phosphate (1-18:1, 2-16:1) => ADP + 1-phosphatidyl-1D-myo-inositol 3,5-bisphosphate (1-18:1, 2-16:1) in the cytoplasm. PI 3-P 5-kinase (1-18:1, 2-16:1), vacuolar membrane, encoded by FAB1. model.S(1658,1563) curated (PR #222)
- H+ + ATP + 1-phosphatidyl-1D-myo-inositol 3-phosphate (1-16:0, 2-18:1) => ADP + 1-phosphatidyl-1D-myo-inositol 3,5-bisphosphate (1-16:0, 2-18:1) in the cytoplasm. PI 3-P 5-kinase (1-16:0, 2-18:1), vacuolar membrane, encoded by FAB1. model.S(1658,1564) curated (PR #222)
- H+ + ATP + 1-phosphatidyl-1D-myo-inositol 3-phosphate (1-16:1, 2-18:1) => ADP + 1-phosphatidyl-1D-myo-inositol 3,5-bisphosphate (1-16:1, 2-18:1) in the cytoplasm. PI 3-P 5-kinase (1-16:1, 2-18:1), vacuolar membrane, encoded by FAB1. model.S(1658,1565) curated (PR #222)
- H+ + ATP + 1-phosphatidyl-1D-myo-inositol 3-phosphate (1-18:0, 2-18:1) => ADP + 1-phosphatidyl-1D-myo-inositol 3,5-bisphosphate (1-18:0, 2-18:1) in the cytoplasm. PI 3-P 5-kinase (1-18:0, 2-18:1), vacuolar membrane, encoded by FAB1. model.S(1658,1566) curated (PR #222)
- H+ + ATP + 1-phosphatidyl-1D-myo-inositol 3-phosphate (1-18:1, 2-18:1) => ADP + 1-phosphatidyl-1D-myo-inositol 3,5-bisphosphate (1-18:1, 2-18:1) in the cytoplasm. PI 3-P 5-kinase (1-18:1, 2-18:1), vacuolar membrane, encoded by FAB1. model.S(1658,1567) curated (PR #222)
- H2O + 1-phosphatidyl-1D-myo-inositol 4,5-bisphosphate (1-16:0, 2-16:1) => 2 H+ + phosphate + 1-phosphatidyl-1D-myo-inositol 4-phosphate (1-16:0, 2-16:1) in the cytoplasm. PI 4,5-P2 phosphatase (1-16:0, 2-16:1), ER membrane, encoded by INP54. model.S(1281,1882) curated (PR #222)
- H2O + 1-phosphatidyl-1D-myo-inositol 4,5-bisphosphate (1-16:1, 2-16:1) => 2 H+ + phosphate + 1-phosphatidyl-1D-myo-inositol 4-phosphate (1-16:1, 2-16:1) in the cytoplasm. PI 4,5-P2 phosphatase (1-16:1, 2-16:1), ER membrane, encoded by INP54. model.S(1281,1883) curated (PR #222)
- H2O + 1-phosphatidyl-1D-myo-inositol 4,5-bisphosphate (1-18:0, 2-16:1) => 2 H+ + phosphate + 1-phosphatidyl-1D-myo-inositol 4-phosphate (1-18:0, 2-16:1) in the cytoplasm. PI 4,5-P2 phosphatase (1-18:0, 2-16:1), ER membrane, encoded by INP54. model.S(1281,1884) curated (PR #222)
- H2O + 1-phosphatidyl-1D-myo-inositol 4,5-bisphosphate (1-18:1, 2-16:1) => 2 H+ + phosphate + 1-phosphatidyl-1D-myo-inositol 4-phosphate (1-18:1, 2-16:1) in the cytoplasm. PI 4,5-P2 phosphatase (1-18:1, 2-16:1), ER membrane, encoded by INP54. model.S(1281,1885) curated (PR #222)
- H2O + 1-phosphatidyl-1D-myo-inositol 4,5-bisphosphate (1-16:0, 2-18:1) => 2 H+ + phosphate + 1-phosphatidyl-1D-myo-inositol 4-phosphate (1-16:0, 2-18:1) in the cytoplasm. PI 4,5-P2 phosphatase (1-16:0, 2-18:1), ER membrane, encoded by INP54. model.S(1281,1886) curated (PR #222)
- H2O + 1-phosphatidyl-1D-myo-inositol 4,5-bisphosphate (1-16:1, 2-18:1) => 2 H+ + phosphate + 1-phosphatidyl-1D-myo-inositol 4-phosphate (1-16:1, 2-18:1) in the cytoplasm. PI 4,5-P2 phosphatase (1-16:1, 2-18:1), ER membrane, encoded by INP54. model.S(1281,1887) curated (PR #222)
- H2O + 1-phosphatidyl-1D-myo-inositol 4,5-bisphosphate (1-18:0, 2-18:1) => 2 H+ + phosphate + 1-phosphatidyl-1D-myo-inositol 4-phosphate (1-18:0, 2-18:1) in the cytoplasm. PI 4,5-P2 phosphatase (1-18:0, 2-18:1), ER membrane, encoded by INP54. model.S(1281,1888) curated (PR #222)
- H2O + 1-phosphatidyl-1D-myo-inositol 4,5-bisphosphate (1-18:1, 2-18:1) => 2 H+ + phosphate + 1-phosphatidyl-1D-myo-inositol 4-phosphate (1-18:1, 2-18:1) in the cytoplasm. PI 4,5-P2 phosphatase (1-18:1, 2-18:1), ER membrane, encoded by INP54. model.S(1281,1889) curated (PR #222)